Cardiolipin Biosynthesis CL(15:1(11Z)/16:0/18:1(11Z)/23:1(11Z)) (PW012038)

Organism: Saccharomyces cerevisiae S288C
Source: YMDB

Proteins
Probable 1-acyl-sn-glycerol-3-phosphate acyltransferase (SLC1, YDL052C, P33333); Glycerol-3-phosphate O-acyltransferase 1 (GPT1, YBL011W, P32784); Glycerol-3-phosphate O-acyltransferase 2 (GPT2, YKR067W, P36148); Lysophospholipid acyltransferase (ALE1, YOR175C, Q08548); CDP-diacylglycerol--glycerol-3-phosphate 3-phosphatidyltransferase (PGS1, YCL004W, P25578); Phosphatidate cytidylyltransferase (CDS1, YBR029C, P38221); Cardiolipin synthase (CRD1, YDL142C, Q07560); Lipase 5 (TGL5, YOR081C, Q12043); Lipase 4 (TGL4, YKR089C, P36165); Phosphatidylglycerophosphatase GEP4, mitochondrial (GEP4, YHR100C, P38812); Taz1p (N1NWI7); Cld1p (N1P9W4); Mitochondrial distribution and morphology protein 35 (MDM35, YKL053C-A, O60200); Mitochondrial distribution and morphology protein 10 (MDM10, YAL010C, P18409); Maintenance of mitochondrial morphology protein 1 (MMM1, YLL006W, P41800); Mitochondrial distribution and morphology protein 34 (MDM34, YGL219C, P53083); Phosphatidate cytidylyltransferase, mitochondrial (TAM41, YGR046W, P53230); Protein UPS1, mitochondrial (UPS1, YLR193C, Q05776); Lysophosphatidic acid:oleoyl-CoA acyltransferase 1 (LOA1, YPR139C, Q06508); Mitochondrial distribution and morphology protein 12 (MDM12, YOL009C, Q92328)

Metabolites
Coenzyme A; Glycerol 3-phosphate; Pyrophosphate; LPA(16:0/0:0); Cytidine triphosphate; Palmityl-CoA; Dihydroxyacetone phosphate; Cytidine monophosphate; NADPH; NADP; hexadec-2-enoyl-CoA; palmitoyl-CoA; hydron; water; phosphate; PA(16:0/16:1(9Z)); CL(15:1(11Z)/16:0/18:1(11Z)/23:1(11Z)); 1-MLCL(0:0/16:0/16:0/16:0); 2-MLCL(16:0/16:0/16:0/0:0); CDP-DG(15:1(11Z)/16:0); CDP-DG(18:1(11Z)/23:1(11Z)); PA(15:1(11Z)/16:0); PGP(15:1(11Z)/16:0); PG(15:1(11Z)/16:0); Glycerone phosphate

Reactions of these enzymes among the pathway's metabolites
1. PA(15:1(11Z)/16:0) + Hydrogen Ion + Cytidine triphosphate => Pyrophosphate + CDP-DG(15:1(11Z)/16:0); enzyme: Phosphatidate cytidylyltransferase (CDS1), Phosphatidate cytidylyltransferase, mitochondrial (TAM41)
2. CDP-DG(15:1(11Z)/16:0) + Glycerol 3-phosphate => PGP(15:1(11Z)/16:0) + Hydrogen Ion + Cytidine monophosphate; enzyme: CDP-diacylglycerol--glycerol-3-phosphate 3-phosphatidyltransferase (PGS1)
3. PGP(15:1(11Z)/16:0) + Water => Phosphate + PG(15:1(11Z)/16:0); enzyme: Phosphatidylglycerophosphatase GEP4, mitochondrial (GEP4)
4. PG(15:1(11Z)/16:0) + CDP-DG(18:1(11Z)/23:1(11Z)) => Cytidine monophosphate + Hydrogen Ion + CL(15:1(11Z)/16:0/18:1(11Z)/23:1(11Z)); enzyme: Cardiolipin synthase (CRD1)
5. CL(15:1(11Z)/16:0/18:1(11Z)/23:1(11Z)) => 1-MLCL(0:0/16:0/16:0/16:0); enzyme: Cld1p (N1P9W4)
6. 2-MLCL(16:0/16:0/16:0/0:0) => CL(15:1(11Z)/16:0/18:1(11Z)/23:1(11Z)); enzyme: Taz1p (N1NWI7)